Others in Escherichia coli NE1487
Subsystem of AGORA2 Escherichia coli NE1487, a genome-scale metabolic model of Escherichia coli NE1487, version 2.01. It holds 6 reactions and 8 genes.

1. Carnityl-CoA dehydratse, EC 4.2.1.149
   L-Carnitinyl-CoA <=> crotonobetainyl-CoA + H2O  (cytosol)
   Genes: WP_001310172.1 or BF01_RS24030

2. 2,3-dihydroxybenzoate adenylate synthase, EC 2.7.7.58
   2,3-Dihydroxybenzoate + ATP + H+ => (2,3-Dihydroxybenzoyl)adenylate + Diphosphate  (cytosol)
   Genes: BF01_RS21060

3. Protein arginine iminohydrolase
   L-Arginyl-Protein + H2O + H+ <=> Ammonium + Protein L-citrulline  (cytosol)
   Genes: BF01_RS21395

4. NADPH protein-disulfide oxidoreductase
   NADP+ + Protein dithiol <=> H+ + NADPH + Protein disulfide  (cytosol)
   Genes: BF01_RS00355

5. triphosphoribosyl-dephospho-CoA synthase
   ATP + Dephospho-CoA + H+ <=> Adenine + 2-(5-triphosphoribosyl)-3-dephospho-CoA  (cytosol)
   Genes: WP_001295473.1 or BF01_RS08580

6. Peptide-methionine thioredoxin-disulfide S-oxidoreductase
   H2O + Peptide-L-methionine + Oxidized thioredoxin <=> Peptide-L-methionine (R)-S-oxide + Reduced thioredoxin  (cytosol)
   Genes: BF01_RS12615

Genes: WP_001310172.1, BF01_RS24030, BF01_RS21060, BF01_RS21395, BF01_RS00355, WP_001295473.1, BF01_RS08580, BF01_RS12615